A KEGG organism pathway
Organism: Pseudomonas sp. SXM-1 (Prokaryotes > Bacteria > other Gammaproteobacteria > Pseudomonas)
Derived from the reference map by orthology, which does not show that the pathway is active here.
Only part of this genome's gene assignments is listed here.

Genes
ligA (DCC84_08475): DNA ligase (NAD+) [K01972; EC 6.5.1.2]
ligB (DCC84_31605): DNA ligase (NAD+) [K01972; EC 6.5.1.2]
polA (DCC84_00410): DNA polymerase I [K02335; EC 2.7.7.7]
uvrD (DCC84_33530): ATP-dependent DNA helicase UvrD/PcrA/SRS2 [K03657; EC 5.6.2.4]
uvrB (DCC84_10580): excinuclease ABC subunit B [K03702]
uvrC (DCC84_13325): excinuclease ABC subunit C [K03703]

This pathway is Nucleotide excision repair - Pseudomonas sp. SXM-1.
KEGG pathway pssx03420
Class: Genetic Information Processing > Replication and repair
